Pathway: Metabolic pathways - Salinispora tropica (part 5 of 8)
KEGG pathway stp01100
Organism: Salinispora tropica (Prokaryotes > Bacteria > Actinomycetota > Salinispora)
Genes are placed on KEGG's reference pathway by orthology. The organism may not use every step.

[UDP-MurNAc biosynthesis, anhMurNAc => UDP-MurNAc (module M00996, partly present)]
2. N-Acetylmuramic acid 6-phosphate <=> N-Acetylmuramate. N-Acetylmuramic acid 6-phosphate + H2O <=> N-Acetylmuramate + Orthophosphate (R11785, EC 3.1.3.105). Catalysed by N-acetyl-D-muramate 6-phosphate phosphatase: Strop_0073, Strop_1995.
3. N-Acetylmuramate <=> N-Acetylmuramic acid alpha-1-phosphate. Reaction R11024. No gene is listed for this step.
4. N-Acetylmuramic acid alpha-1-phosphate <=> UDP-N-acetylmuramate. N-Acetylmuramic acid alpha-1-phosphate + UTP <=> UDP-N-acetylmuramate + Diphosphate (R11025, EC 2.7.7.99). Catalysed by N-acetyl-alpha-D-muramate 1-phosphate uridylyltransferase: Strop_3289.

[Zeaxanthin biosynthesis, lycopene => beta-carotene => zeaxanthin (module M01045, partly present)]
1. Lycopene <=> gamma-Carotene (R05341, EC 5.5.1.19). Catalysed by lycopene beta-cyclase: Strop_2408.
2. gamma-Carotene <=> beta-Carotene (R03824, EC 5.5.1.19). Catalysed by lycopene beta-cyclase: Strop_2408.
3. beta-Carotene => beta-Cryptoxanthin. Reaction R07558. No gene is listed for this step.
4. beta-Cryptoxanthin => Zeaxanthin. Reaction R07559. No gene is listed for this step.

[Further reactions]
- Acetoacetyl-[acp] <=> (3R)-3-Hydroxybutanoyl-[acyl-carrier protein]. (3R)-3-Hydroxybutanoyl-[acyl-carrier protein] + NADP+ <=> Acetoacetyl-[acp] + NADPH + H+ (R04533, EC 1.1.1.100). Catalysed by 3-oxoacyl-[acyl-carrier protein] reductase: Strop_0141, Strop_0675, Strop_0725, Strop_2373, Strop_2614, Strop_2799, Strop_2998, Strop_3070, Strop_3673.
- (3R)-3-Hydroxybutanoyl-[acyl-carrier protein] <=> But-2-enoyl-[acyl-carrier protein]. (3R)-3-Hydroxybutanoyl-[acyl-carrier protein] <=> But-2-enoyl-[acyl-carrier protein] + H2O (R04428, EC 4.2.1.59). Catalysed by 3-hydroxyacyl-[acyl-carrier-protein] dehydratase: Strop_2797, Strop_2798.
- Butyryl-[acp] + Malonyl-[acyl-carrier protein] <=> 3-Oxohexanoyl-[acp]. Butyryl-[acp] + Malonyl-[acyl-carrier protein] <=> 3-Oxohexanoyl-[acp] + CO2 + Acyl-carrier protein (R04952, EC 2.3.1.179). Catalysed by 3-oxoacyl-[acyl-carrier-protein] synthase II: Strop_2491, Strop_2494, Strop_2792, Strop_2793, Strop_2794, Strop_2795, Strop_3381.
- 3-Oxohexanoyl-[acp] <=> (3R)-3-Hydroxyhexanoyl-[acyl-carrier protein]. (3R)-3-Hydroxyhexanoyl-[acyl-carrier protein] + NADP+ <=> 3-Oxohexanoyl-[acp] + NADPH + H+ (R04953, EC 1.1.1.100). Catalysed by 3-oxoacyl-[acyl-carrier protein] reductase: Strop_0141, Strop_0675, Strop_0725, Strop_2373, Strop_2614, Strop_2799, Strop_2998, Strop_3070, Strop_3673.
- (3R)-3-Hydroxyhexanoyl-[acyl-carrier protein] <=> trans-Hex-2-enoyl-[acp]. (3R)-3-Hydroxyhexanoyl-[acyl-carrier protein] <=> trans-Hex-2-enoyl-[acp] + H2O (R04954, EC 4.2.1.59). Catalysed by 3-hydroxyacyl-[acyl-carrier-protein] dehydratase: Strop_2797, Strop_2798.
- Hexanoyl-[acp] + Malonyl-[acyl-carrier protein] <=> 3-Oxooctanoyl-[acp]. Hexanoyl-[acp] + Malonyl-[acyl-carrier protein] <=> 3-Oxooctanoyl-[acp] + CO2 + Acyl-carrier protein (R04957, EC 2.3.1.179). Catalysed by 3-oxoacyl-[acyl-carrier-protein] synthase II: Strop_2491, Strop_2494, Strop_2792, Strop_2793, Strop_2794, Strop_2795, Strop_3381.
- 3-Oxooctanoyl-[acp] <=> (3R)-3-Hydroxyoctanoyl-[acyl-carrier protein]. (3R)-3-Hydroxyoctanoyl-[acyl-carrier protein] + NADP+ <=> 3-Oxooctanoyl-[acp] + NADPH + H+ (R04536, EC 1.1.1.100). Catalysed by 3-oxoacyl-[acyl-carrier protein] reductase: Strop_0141, Strop_0675, Strop_0725, Strop_2373, Strop_2614, Strop_2799, Strop_2998, Strop_3070, Strop_3673.
- (3R)-3-Hydroxyoctanoyl-[acyl-carrier protein] <=> trans-Oct-2-enoyl-[acp]. (3R)-3-Hydroxyoctanoyl-[acyl-carrier protein] <=> trans-Oct-2-enoyl-[acp] + H2O (R04537, EC 4.2.1.59). Catalysed by 3-hydroxyacyl-[acyl-carrier-protein] dehydratase: Strop_2797, Strop_2798.
- Octanoyl-[acp] + Malonyl-[acyl-carrier protein] <=> 3-Oxodecanoyl-[acp]. Octanoyl-[acp] + Malonyl-[acyl-carrier protein] <=> 3-Oxodecanoyl-[acp] + CO2 + Acyl-carrier protein (R04960, EC 2.3.1.179). Catalysed by 3-oxoacyl-[acyl-carrier-protein] synthase II: Strop_2491, Strop_2494, Strop_2792, Strop_2793, Strop_2794, Strop_2795, Strop_3381.
- 3-Oxodecanoyl-[acp] <=> (3R)-3-Hydroxydecanoyl-[acyl-carrier protein]. (3R)-3-Hydroxydecanoyl-[acyl-carrier protein] + NADP+ <=> 3-Oxodecanoyl-[acp] + NADPH (R04534, EC 1.1.1.100). Catalysed by 3-oxoacyl-[acyl-carrier protein] reductase: Strop_0141, Strop_0675, Strop_0725, Strop_2373, Strop_2614, Strop_2799, Strop_2998, Strop_3070, Strop_3673.
- (3R)-3-Hydroxydecanoyl-[acyl-carrier protein] <=> trans-Dec-2-enoyl-[acp]. (3R)-3-Hydroxydecanoyl-[acyl-carrier protein] <=> trans-Dec-2-enoyl-[acp] + H2O (R04535, EC 4.2.1.59). Catalysed by 3-hydroxyacyl-[acyl-carrier-protein] dehydratase: Strop_2797, Strop_2798.
- Decanoyl-[acp] + Malonyl-[acyl-carrier protein] <=> 3-Oxododecanoyl-[acp]. Decanoyl-[acp] + Malonyl-[acyl-carrier protein] <=> 3-Oxododecanoyl-[acp] + CO2 + Acyl-carrier protein (R04963, EC 2.3.1.179). Catalysed by 3-oxoacyl-[acyl-carrier-protein] synthase II: Strop_2491, Strop_2494, Strop_2792, Strop_2793, Strop_2794, Strop_2795, Strop_3381.
- 3-Oxododecanoyl-[acp] <=> (3R)-3-Hydroxydodecanoyl-[acyl-carrier protein]. (3R)-3-Hydroxydodecanoyl-[acyl-carrier protein] + NADP+ <=> 3-Oxododecanoyl-[acp] + NADPH + H+ (R04964, EC 1.1.1.100). Catalysed by 3-oxoacyl-[acyl-carrier protein] reductase: Strop_0141, Strop_0675, Strop_0725, Strop_2373, Strop_2614, Strop_2799, Strop_2998, Strop_3070, Strop_3673.
- (3R)-3-Hydroxydodecanoyl-[acyl-carrier protein] <=> trans-Dodec-2-enoyl-[acp]. (3R)-3-Hydroxydodecanoyl-[acyl-carrier protein] <=> trans-Dodec-2-enoyl-[acp] + H2O (R04965, EC 4.2.1.59). Catalysed by 3-hydroxyacyl-[acyl-carrier-protein] dehydratase: Strop_2797, Strop_2798.
- Dodecanoyl-[acyl-carrier protein] + Malonyl-[acyl-carrier protein] <=> 3-Oxotetradecanoyl-[acp]. Dodecanoyl-[acyl-carrier protein] + Malonyl-[acyl-carrier protein] <=> 3-Oxotetradecanoyl-[acp] + CO2 + Acyl-carrier protein (R04726, EC 2.3.1.179). Catalysed by 3-oxoacyl-[acyl-carrier-protein] synthase II: Strop_2491, Strop_2494, Strop_2792, Strop_2793, Strop_2794, Strop_2795, Strop_3381.
- 3-Oxotetradecanoyl-[acp] <=> (3R)-3-Hydroxytetradecanoyl-[acyl-carrier protein]. (3R)-3-Hydroxytetradecanoyl-[acyl-carrier protein] + NADP+ <=> 3-Oxotetradecanoyl-[acp] + NADPH + H+ (R04566, EC 1.1.1.100). Catalysed by 3-oxoacyl-[acyl-carrier protein] reductase: Strop_0141, Strop_0675, Strop_0725, Strop_2373, Strop_2614, Strop_2799, Strop_2998, Strop_3070, Strop_3673.
- (3R)-3-Hydroxytetradecanoyl-[acyl-carrier protein] <=> trans-Tetradec-2-enoyl-[acp]. (3R)-3-Hydroxytetradecanoyl-[acyl-carrier protein] <=> trans-Tetradec-2-enoyl-[acp] + H2O (R04568, EC 4.2.1.59). Catalysed by 3-hydroxyacyl-[acyl-carrier-protein] dehydratase: Strop_2797, Strop_2798.
- Tetradecanoyl-[acp] + Malonyl-[acyl-carrier protein] <=> 3-Oxohexadecanoyl-[acp]. Tetradecanoyl-[acp] + Malonyl-[acyl-carrier protein] <=> 3-Oxohexadecanoyl-[acp] + CO2 + Acyl-carrier protein (R04968, EC 2.3.1.179). Catalysed by 3-oxoacyl-[acyl-carrier-protein] synthase II: Strop_2491, Strop_2494, Strop_2792, Strop_2793, Strop_2794, Strop_2795, Strop_3381.
- 3-Oxohexadecanoyl-[acp] <=> (3R)-3-Hydroxypalmitoyl-[acyl-carrier protein]. (3R)-3-Hydroxypalmitoyl-[acyl-carrier protein] + NADP+ <=> 3-Oxohexadecanoyl-[acp] + NADPH + H+ (R04543, EC 1.1.1.100). Catalysed by 3-oxoacyl-[acyl-carrier protein] reductase: Strop_0141, Strop_0675, Strop_0725, Strop_2373, Strop_2614, Strop_2799, Strop_2998, Strop_3070, Strop_3673.
- (3R)-3-Hydroxypalmitoyl-[acyl-carrier protein] <=> trans-Hexadec-2-enoyl-[acp]. (3R)-3-Hydroxypalmitoyl-[acyl-carrier protein] <=> trans-Hexadec-2-enoyl-[acp] + H2O (R04544, EC 4.2.1.59). Catalysed by 3-hydroxyacyl-[acyl-carrier-protein] dehydratase: Strop_2797, Strop_2798.
- (25R)-3alpha,7alpha,12alpha-Trihydroxy-5beta-cholestan-26-oyl-CoA <=> (25S)-3alpha,7alpha,12alpha-Trihydroxy-5beta-cholestan-26-oyl-CoA (R08734, EC 5.1.99.4). Catalysed by alpha-methylacyl-CoA racemase: Strop_2122.
- (25R)-3alpha,7alpha-Dihydroxy-5beta-cholestanoyl-CoA <=> (25S)-3alpha,7alpha-Dihydroxy-5beta-cholestanoyl-CoA (R08739, EC 5.1.99.4). Catalysed by alpha-methylacyl-CoA racemase: Strop_2122.
- 3-Hydroxypropionyl-CoA <=> Propenoyl-CoA. 3-Hydroxypropionyl-CoA <=> Propenoyl-CoA + H2O (R03045, EC 4.2.1.17). Catalysed by enoyl-CoA hydratase: Strop_1206.
- Malonyl-CoA <=> 3,5,7,9,11,13,15-Heptaoxo-hexadecanoyl-[acp]. 8 Malonyl-CoA + Acyl-carrier protein <=> 3,5,7,9,11,13,15-Heptaoxo-hexadecanoyl-[acp] + 8 CO2 + 8 CoA (R09258, EC 2.3.1.-). Catalysed by minimal PKS ketosynthase (KS/KS alpha): Strop_2223; minimal PKS chain-length factor (CLF/KS beta): Strop_2224.
- 3,5,7,9,11,13,15-Heptaoxo-hexadecanoyl-[acp] <=> 7,9,12-Octaketide intermediate 1 (R09259). Catalysed by minimal PKS ketosynthase (KS/KS alpha): Strop_2223; minimal PKS chain-length factor (CLF/KS beta): Strop_2224.
- Malonamoyl-[acyl-carrier protein] + Malonyl-CoA <=> 18-Carbamoyl-3,5,7,9,11,13,15,17-octaoxooctadecanoyl-[acp]. Malonamoyl-[acyl-carrier protein] + 8 Malonyl-CoA <=> 18-Carbamoyl-3,5,7,9,11,13,15,17-octaoxooctadecanoyl-[acp] + 8 CO2 + 8 CoA (R11516, EC 2.3.1.260). Catalysed by minimal PKS ketosynthase (KS/KS alpha): Strop_2223; minimal PKS chain-length factor (CLF/KS beta): Strop_2224.
- Malonyl-CoA <=> 3,5,7,9,11,13,15,17,19-Nonaoxo-eicosanoyl-[acp]. 10 Malonyl-CoA + Acyl-carrier protein <=> 3,5,7,9,11,13,15,17,19-Nonaoxo-eicosanoyl-[acp] + 10 CO2 + 10 CoA (R06643, EC 2.3.1.235, 2.3.1.-). Catalysed by minimal PKS ketosynthase (KS/KS alpha): Strop_2223; minimal PKS chain-length factor (CLF/KS beta): Strop_2224.
- Long-chain trans-2-enoyl-[acyl-carrier protein] => Long-chain acyl-[acyl-carrier protein]. Long-chain acyl-[acyl-carrier protein] + NAD+ <=> Long-chain trans-2-enoyl-[acyl-carrier protein] + NADH + H+ (R13261, EC 1.3.1.118). Catalysed by meromycolic acid enoyl-[acyl-carrier protein] reductase: Strop_3024.
- Very-long-chain trans-2-enoyl-[acyl-carrier protein] => Very-long-chain acyl-[acyl-carrier protein]. Very-long-chain acyl-[acyl-carrier protein] + NAD+ <=> Very-long-chain trans-2-enoyl-[acyl-carrier protein] + NADH + H+ (R13265, EC 1.3.1.118). Catalysed by meromycolic acid enoyl-[acyl-carrier protein] reductase: Strop_3024.
- Ultra-long-chain mono-unsaturated trans-2-enoyl-[acyl-carrier protein] <=> Ultra-long-chain mono-unsaturated acyl-[acyl-carrier protein]. Ultra-long-chain mono-unsaturated acyl-[acyl-carrier protein] + NAD+ <=> Ultra-long-chain mono-unsaturated trans-2-enoyl-[acyl-carrier protein] + NADH + H+ (R13269, EC 1.3.1.118). Catalysed by meromycolic acid enoyl-[acyl-carrier protein] reductase: Strop_3024.
- Ultra-long-chain di-unsaturated trans-2-enoyl-[acyl-carrier protein] <=> Ultra-long-chain di-unsaturated acyl-[acyl-carrier protein]. Ultra-long-chain di-unsaturated acyl-[acyl-carrier protein] + NAD+ <=> Ultra-long-chain di-unsaturated trans-2-enoyl-[acyl-carrier protein] + NADH + H+ (R13273, EC 1.3.1.118). Catalysed by meromycolic acid enoyl-[acyl-carrier protein] reductase: Strop_3024.
- 3-Oxo-OPC8-CoA <=> OPC6-CoA. OPC6-CoA + Acetyl-CoA <=> CoA + 3-Oxo-OPC8-CoA (R07891, EC 2.3.1.16). Catalysed by acetyl-CoA acyltransferase: Strop_1527, Strop_2608, Strop_2613, Strop_4479.
- 3-Oxo-OPC6-CoA <=> OPC4-CoA. OPC4-CoA + Acetyl-CoA <=> CoA + 3-Oxo-OPC6-CoA (R07895, EC 2.3.1.16). Catalysed by acetyl-CoA acyltransferase: Strop_1527, Strop_2608, Strop_2613, Strop_4479.
- 3-Oxo-OPC4-CoA <=> (+)-7-Isojasmonic acid CoA. (+)-7-Isojasmonic acid CoA + Acetyl-CoA <=> CoA + 3-Oxo-OPC4-CoA (R07899, EC 2.3.1.16). Catalysed by acetyl-CoA acyltransferase: Strop_1527, Strop_2608, Strop_2613, Strop_4479.
- (2S)-Ethylmalonyl-CoA <=> (2R)-Ethylmalonyl-CoA (R09979, EC 5.1.99.1). Catalysed by methylmalonyl-CoA/ethylmalonyl-CoA epimerase: Strop_3611.
- (2R)-Ethylmalonyl-CoA <=> (2S)-Methylsuccinyl-CoA (R09292, EC 5.4.99.63). Catalysed by ethylmalonyl-CoA mutase: Strop_3621.
- 2-Oxoglutarate <=> L-Glutamate. L-Glutamate + NADP+ + H2O <=> 2-Oxoglutarate + Ammonia + NADPH + H+ (R00248, EC 1.4.1.13). Catalysed by glutamate synthase (NADPH) large chain: Strop_3167; glutamate synthase (NADPH) small chain: Strop_3166.
- D-Erythrose 4-phosphate + Glycerone phosphate <=> Sedoheptulose 1,7-bisphosphate. Sedoheptulose 1,7-bisphosphate <=> Glycerone phosphate + D-Erythrose 4-phosphate (R01829, EC 4.1.2.13). Catalysed by fructose-bisphosphate aldolase, class I: Strop_4157; fructose-bisphosphate aldolase, class II: Strop_0130.
- 5'-Methylthioadenosine <=> 5-Methylthio-D-ribose. 5'-Methylthioadenosine + H2O <=> Adenine + 5-Methylthio-D-ribose (R01401, EC 3.2.2.9). Catalysed by adenosylhomocysteine nucleosidase: Strop_4371.
- 5'-Methylthioadenosine <=> S-Methyl-5-thio-D-ribose 1-phosphate. 5'-Methylthioadenosine + Orthophosphate <=> Adenine + S-Methyl-5-thio-D-ribose 1-phosphate (R01402, EC 2.4.2.28). Catalysed by 5'-methylthioadenosine phosphorylase: Strop_0986, Strop_1035.
- trans-Anhydromevalonate 5-phosphate <=> Isopentenyl phosphate. trans-Anhydromevalonate 5-phosphate <=> Isopentenyl phosphate + CO2 (R12895, EC 4.1.1.126). Catalysed by flavin prenyltransferase: Strop_4092.
- Chorismate <=> 2-Amino-2-deoxyisochorismate. 2-Amino-2-deoxyisochorismate + L-Glutamate <=> Chorismate + L-Glutamine (R08956, EC 2.6.1.86). Catalysed by 2-amino-4-deoxychorismate synthase: Strop_2960.
- (5S,6S)-6-Amino-5-hydroxycyclohexa-1,3-diene-1-carboxylate <=> (1R,6S)-6-Amino-5-oxocyclohex-2-ene-1-carboxylate (R09707, EC 5.3.3.17). Catalysed by trans-2,3-dihydro-3-hydroxyanthranilate isomerase: Strop_0014, Strop_0718.
- Dolichyl phosphate D-mannose + [Protein]-L-serine <=> (Man)1 (Ser/Thr)1. Dolichyl phosphate D-mannose + [Protein]-L-serine <=> Dolichyl phosphate + G13027 (R07620, EC 2.4.1.109). Catalysed by dolichyl-phosphate-mannose-protein mannosyltransferase: Strop_0778.
- CTP + D-Ribitol 5-phosphate <=> CDP-ribitol. CTP + D-Ribitol 5-phosphate <=> Diphosphate + CDP-ribitol (R02921, EC 2.7.7.40). Catalysed by ribitol-5-phosphate 2-dehydrogenase (NADP+) / D-ribitol-5-phosphate cytidylyltransferase: Strop_1684.
- 5-Oxopentanoate <=> Glutarate. 5-Oxopentanoate + NAD+ + H2O <=> Glutarate + NADH + H+ (R02401, EC 1.2.1.20). Catalysed by succinate-semialdehyde dehydrogenase / glutarate-semialdehyde dehydrogenase: Strop_1742.
- Glutaryl-CoA <=> Crotonoyl-CoA. Glutaryl-CoA + Electron-transferring flavoprotein <=> Crotonoyl-CoA + Reduced electron-transferring flavoprotein + CO2 (R02488, EC 1.3.8.6). Catalysed by glutaryl-CoA dehydrogenase: Strop_0429.
- 1,4-Dihydroxy-2-naphthoyl-CoA <=> 1,4-Dihydroxy-2-naphthoate. 1,4-Dihydroxy-2-naphthoyl-CoA + H2O <=> 1,4-Dihydroxy-2-naphthoate + CoA (R07262, EC 3.1.2.28). Catalysed by 1,4-dihydroxy-2-naphthoyl-CoA hydrolase: Strop_1904.
- L-2-Aminoadipate <=> 2-Oxoadipate. L-2-Aminoadipate + 2-Oxoglutarate <=> 2-Oxoadipate + L-Glutamate (R01939, EC 2.6.1.39). Catalysed by 2-aminoadipate transaminase: Strop_4485, Strop_4583.
- D-Glycerate <=> 2-Phospho-D-glycerate. D-Glycerate + ATP <=> 2-Phospho-D-glycerate + ADP (R08572, EC 2.7.1.165). Catalysed by glycerate 2-kinase: Strop_3305.
- 2-Phosphoglycolate <=> Glycolate. 2-Phosphoglycolate + H2O <=> Glycolate + Orthophosphate (R01334, EC 3.1.3.18). Catalysed by phosphoglycolate phosphatase: Strop_2007.
- Glycolate + Oxygen <=> Glyoxylate + Hydrogen peroxide (R00475, EC 1.1.3.15). Catalysed by glycolate dehydrogenase FAD-linked subunit: Strop_0273.
- Glyoxylate + L-Glutamate <=> 2-Oxoglutarate + Glycine. Glycine + 2-Oxoglutarate <=> Glyoxylate + L-Glutamate (R00372, EC 2.6.1.-). Catalysed by 2-aminoadipate transaminase: Strop_4485, Strop_4583.
- Glyoxylate <=> Glycine. L-Alanine + Glyoxylate <=> Pyruvate + Glycine (R00369, EC 2.6.1.-). Catalysed by 2-aminoadipate transaminase: Strop_4485, Strop_4583.
- alpha-D-Sedoheptulopyranose 7-phosphate <=> 2-epi-5-epi-Valiolone. alpha-D-Sedoheptulopyranose 7-phosphate <=> 2-epi-5-epi-Valiolone + Orthophosphate (R10937, EC 4.2.3.152). Catalysed by 2-epi-5-epi-valiolone synthase: Strop_2345.
- Demethylmenaquinol <=> Menaquinol. Demethylmenaquinol + S-Adenosyl-L-methionine <=> Menaquinol + S-Adenosyl-L-homocysteine (R09736, EC 2.1.1.163). Catalysed by demethylmenaquinone methyltransferase / 2-methoxy-6-polyprenyl-1,4-benzoquinol methylase: Strop_4067.
- UDP-glucose <=> UDP-glucuronate. UDP-glucose + H2O + 2 NAD+ <=> UDP-glucuronate + 2 NADH + 2 H+ (R00286, EC 1.1.1.22). Catalysed by UDPglucose 6-dehydrogenase: Strop_0933, Strop_1504.
- D-Xylulose <=> D-Xylulose 5-phosphate. ATP + D-Xylulose <=> ADP + D-Xylulose 5-phosphate (R01639, EC 2.7.1.17). Catalysed by xylulokinase: Strop_3591.
- trans-Cinnamate <=> cis-3-(3-Carboxyethenyl)-3,5-cyclohexadiene-1,2-diol. trans-Cinnamate + Oxygen + NADH + H+ <=> cis-3-(3-Carboxyethenyl)-3,5-cyclohexadiene-1,2-diol + NAD+ (R06783, EC 1.14.12.19). Catalysed by 3-phenylpropionate/trans-cinnamate dioxygenase ferredoxin component: Strop_3081.
- Phenylacetyl-CoA <=> 2-(1,2-Epoxy-1,2-dihydrophenyl)acetyl-CoA. Phenylacetyl-CoA + Oxygen + NADPH + H+ <=> 2-(1,2-Epoxy-1,2-dihydrophenyl)acetyl-CoA + H2O + NADP+ (R09838, EC 1.14.13.149). Catalysed by ring-1,2-phenylacetyl-CoA epoxidase subunit PaaA: Strop_4073; ring-1,2-phenylacetyl-CoA epoxidase subunit PaaB: Strop_4072; ring-1,2-phenylacetyl-CoA epoxidase subunit PaaC: Strop_4071.
- 2-(1,2-Epoxy-1,2-dihydrophenyl)acetyl-CoA <=> 2-Oxepin-2(3H)-ylideneacetyl-CoA (R09837, EC 5.3.3.18). Catalysed by 2-(1,2-epoxy-1,2-dihydrophenyl)acetyl-CoA isomerase: Strop_0707.
- 3-Oxo-5,6-dehydrosuberyl-CoA <=> 5-Carboxy-2-pentenoyl-CoA. 3-Oxo-5,6-dehydrosuberyl-CoA + CoA <=> 5-Carboxy-2-pentenoyl-CoA + Acetyl-CoA (R09839, EC 2.3.1.223). Catalysed by 2-(1,2-epoxy-1,2-dihydrophenyl)acetyl-CoA isomerase: Strop_0707.
- 5-Carboxy-2-pentenoyl-CoA <=> (3S)-3-Hydroxyadipyl-CoA. 5-Carboxy-2-pentenoyl-CoA + H2O <=> (3S)-3-Hydroxyadipyl-CoA (R06942, EC 4.2.1.17). Catalysed by enoyl-CoA hydratase: Strop_1206.
- (3S)-3-Hydroxyadipyl-CoA <=> 3-Oxoadipyl-CoA. (3S)-3-Hydroxyadipyl-CoA + NAD+ <=> 3-Oxoadipyl-CoA + NADH + H+ (R06941, EC 1.1.1.157). Catalysed by 3-hydroxybutyryl-CoA dehydrogenase: Strop_0163, Strop_3618, Strop_3624.
- 3-Oxoadipyl-CoA <=> Succinyl-CoA. Succinyl-CoA + Acetyl-CoA <=> CoA + 3-Oxoadipyl-CoA (R00829, EC 2.3.1.16). Catalysed by acetyl-CoA acyltransferase: Strop_1527, Strop_2608, Strop_2613, Strop_4479.
- Oxaloacetate <=> L-Aspartate. L-Aspartate + 2-Oxoglutarate <=> Oxaloacetate + L-Glutamate (R00355, EC 2.6.1.1). Catalysed by aspartate aminotransferase: Strop_2772.
- Indoleglycerol phosphate <=> Indole. Indoleglycerol phosphate <=> Indole + D-Glyceraldehyde 3-phosphate (R02340, EC 4.2.1.20). Catalysed by tryptophan synthase alpha chain: Strop_3170; tryptophan synthase beta chain: Strop_3171; tryptophan synthase beta chain: Strop_0678.
- Acetate <=> Acetyl-CoA. ATP + Acetate + CoA <=> AMP + Diphosphate + Acetyl-CoA (R00235, EC 6.2.1.1). Catalysed by acetyl-CoA synthetase: Strop_4043.
- L-Gulonate <=> L-Gulono-1,4-lactone. L-Gulono-1,4-lactone + H2O <=> L-Gulonate (R02933, EC 3.1.1.17). Catalysed by gluconolactonase: Strop_0658.
- 5,10-Methylenetetrahydrofolate <=> 5-Methyltetrahydrofolate. 5-Methyltetrahydrofolate + NAD+ <=> 5,10-Methylenetetrahydrofolate + NADH + H+ (R07168, EC 1.5.1.54). Catalysed by methylenetetrahydrofolate reductase (NADH): Strop_3250.
- 2-Oxo-3-hydroxy-4-phosphobutanoate <=> O-Phospho-4-hydroxy-L-threonine. O-Phospho-4-hydroxy-L-threonine + 2-Oxoglutarate <=> 2-Oxo-3-hydroxy-4-phosphobutanoate + L-Glutamate (R05085, EC 2.6.1.52). Catalysed by phosphoserine aminotransferase: Strop_0422.
- Pyridoxine phosphate <=> Pyridoxal phosphate. Pyridoxine phosphate + Oxygen <=> Hydrogen peroxide + Pyridoxal phosphate (R00278, EC 1.4.3.5). Catalysed by pyridoxamine 5'-phosphate oxidase: Strop_0424.
- L-4-Hydroxyphenylglycine + L-Arginine + L-Serine <=> Nocardicin G. 5 ATP + 3 L-4-Hydroxyphenylglycine + L-Arginine + L-Serine + H2O <=> 5 AMP + 5 Diphosphate + Nocardicin G + L-4-Hydroxyphenylglycyl-L-arginine (R10880). Catalysed by MbtH protein: Strop_2726, Strop_4421.
- L-Lysine <=> Cadaverine. L-Lysine <=> Cadaverine + CO2 (R00462, EC 4.1.1.18). Catalysed by lysine decarboxylase: Strop_2551.
- Thiamin monophosphate <=> Thiamine. Thiamin monophosphate + H2O <=> Thiamine + Orthophosphate (R02135, EC 3.1.3.100). Catalysed by ribosome biogenesis GTPase / thiamine phosphate phosphatase: Strop_3112, Strop_3719, Strop_4194.
- 2-trans,6-trans-Farnesal <=> Farnesoic acid. 2-trans,6-trans-Farnesal + NAD+ + H2O <=> Farnesoic acid + NADH + H+ (R08146, EC 1.2.1.3). Catalysed by aldehyde dehydrogenase (NAD+): Strop_0078, Strop_0827, Strop_2603, Strop_2840.
- 3-Ureidopropionate <=> beta-Alanine. 3-Ureidopropionate + H2O <=> beta-Alanine + CO2 + Ammonia (R00905, EC 3.5.1.6). Catalysed by beta-ureidopropionase / N-carbamoyl-L-amino-acid hydrolase: Strop_1109.
- (R)-3-Ureidoisobutyrate <=> (R)-3-Amino-2-methylpropanoate. (R)-3-Ureidoisobutyrate + H2O <=> (R)-3-Amino-2-methylpropanoate + CO2 + Ammonia (R04666, EC 3.5.1.6). Catalysed by beta-ureidopropionase / N-carbamoyl-L-amino-acid hydrolase: Strop_1109.
- L-Threonine <=> 2-Oxobutanoate. L-Threonine <=> 2-Oxobutanoate + Ammonia (R00996, EC 4.3.1.19). Catalysed by threonine dehydratase: Strop_0922, Strop_4106.
- (Gal)1 (GlcNAc)2 (S)1 <=> (Gal)1 (GlcNAc)1 (S)1. G13074 + H2O <=> G01391 + N-Acetyl-D-glucosamine (R07809, EC 3.2.1.52). Catalysed by hexosaminidase: Strop_3430.
- (Gal)1 (GlcNAc)2 (S)2 <=> (Gal)1 (GlcNAc)1 (S)1. G13073 + H2O <=> G01391 + N-Acetyl-D-glucosamine 6-sulfate (R07810, EC 3.2.1.52). Catalysed by hexosaminidase: Strop_3430.
- Very-long-chain acyl-CoA <=> Very-long-chain alpha-carboxyacyl-CoA. ATP + Very-long-chain acyl-CoA + HCO3- <=> ADP + Orthophosphate + Very-long-chain alpha-carboxyacyl-CoA (R13256, EC 6.4.1.-). Catalysed by acetyl-CoA/propionyl-CoA/long-chain acyl-CoA carboxylase, biotin carboxylase, biotin carboxyl carrier protein: Strop_0849; propionyl-CoA/long-chain acyl-CoA carboxylase carboxyl transferase subunit: Strop_0856.
- (2R)-3-Sulfolactate <=> 3-Sulfopyruvate. (2R)-3-Sulfolactate + NAD+ <=> 3-Sulfopyruvate + NADH + H+ (R07136, EC 1.1.1.37). Catalysed by malate dehydrogenase: Strop_3794.
- L-Arginine <=> L-Ornithine + Urea. L-Arginine + H2O <=> L-Ornithine + Urea (R00551, EC 3.5.3.1). Catalysed by arginase: Strop_3606.
- 3-Oxopropanoate <=> Acetyl-CoA. 3-Oxopropanoate + CoA + NAD+ <=> Acetyl-CoA + CO2 + NADH + H+ (R00705, EC 1.2.1.18, 1.2.1.27). Catalysed by malonate-semialdehyde dehydrogenase (acetylating) / methylmalonate-semialdehyde dehydrogenase: Strop_2992.
- 3-Oxopropanoate <=> Acetyl-CoA. 3-Oxopropanoate + CoA + NADP+ <=> Acetyl-CoA + CO2 + NADPH + H+ (R00706, EC 1.2.1.18). Catalysed by malonate-semialdehyde dehydrogenase (acetylating) / methylmalonate-semialdehyde dehydrogenase: Strop_2992.
- Acetoacetate <=> (R)-3-Hydroxybutanoate. (R)-3-Hydroxybutanoate + NAD+ <=> Acetoacetate + NADH + H+ (R01361, EC 1.1.1.30). Catalysed by 3-hydroxybutyrate dehydrogenase: Strop_1807.
- dTDP-3-methyl-4-oxo-2,6-dideoxy-D-glucose <=> dTDP-3-methyl-4-oxo-2,6-dideoxy-L-allose (R08934, EC 5.1.3.-). Catalysed by 5-epimerase: Strop_2217.
- dTDP-4-oxo-2,6-dideoxy-D-allose <=> dTDP-4-oxo-2,6-dideoxy-L-mannose (R06433, EC 5.1.3.-). Catalysed by 5-epimerase: Strop_2217.
- dTDP-3-N,N-dimethylamino-2,3,6-trideoxy-4-keto-D-glucose <=> dTDP-3-N,N-dimethylamino-4-oxo-2,3,6-trideoxy-L-allose (R11046, EC 5.1.3.-). Catalysed by 5-epimerase: Strop_2217.
- GTP <=> (8S)-3',8-Cyclo-7,8-dihydroguanosine 5'-triphosphate. GTP + S-Adenosyl-L-methionine + Reduced acceptor <=> (8S)-3',8-Cyclo-7,8-dihydroguanosine 5'-triphosphate + 5'-Deoxyadenosine + L-Methionine + Acceptor (R09394, EC 4.1.99.22). Catalysed by GTP 3',8-cyclase: Strop_4536.
- Precursor Z <=> Molybdopterin. Precursor Z + 2 Thiocarboxy-[sulfur-carrier protein] <=> Molybdopterin + 2 Sulfur-carrier protein (R09395, EC 2.8.1.12). Catalysed by molybdopterin synthase catalytic subunit: Strop_4546.
- Adenylated molybdopterin <=> Molybdoenzyme molybdenum cofactor. Adenylated molybdopterin + Molybdate <=> Molybdoenzyme molybdenum cofactor + AMP + H2O (R09735, EC 2.10.1.1). Catalysed by molybdopterin molybdotransferase: Strop_0746, Strop_4547.
- L-Serine <=> Pyruvate. L-Serine <=> Pyruvate + Ammonia (R00220, EC 4.3.1.17, 4.3.1.19). Catalysed by L-serine dehydratase: Strop_0430; threonine dehydratase: Strop_0922, Strop_4106.
- 3-Aminopropanal <=> beta-Alanine. 3-Aminopropanal + NAD+ + H2O <=> beta-Alanine + NADH + H+ (R00904, EC 1.2.1.3). Catalysed by aldehyde dehydrogenase (NAD+): Strop_0078, Strop_0827, Strop_2603, Strop_2840.
- 8-Amino-7-(carboxyamino)nonanoate <=> Dethiobiotin. 8-Amino-7-(carboxyamino)nonanoate + ATP <=> Dethiobiotin + ADP + Orthophosphate (R12934, EC 6.3.3.3). Catalysed by dethiobiotin synthetase: Strop_1571.
- CDP-3,6-dideoxy-D-glucose <=> CDP-3,6-dideoxy-D-mannose (R04266, EC 5.1.3.10). Catalysed by CDP-paratose 2-epimerase: Strop_0041.
- UDP-2-acetamido-3-amino-2,3-dideoxy-alpha-D-glucuronate <=> UDP-2,3-diacetamido-2,3-dideoxy-alpha-D-glucuronate. Acetyl-CoA + UDP-2-acetamido-3-amino-2,3-dideoxy-alpha-D-glucuronate <=> CoA + UDP-2,3-diacetamido-2,3-dideoxy-alpha-D-glucuronate (R10100, EC 2.3.1.201). Catalysed by UDP-2-acetamido-3-amino-2,3-dideoxy-glucuronate N-acetyltransferase: Strop_1694.
- Rhamnosyl-N-acetyl-glucosaminyl-decaprenyl diphosphate + UDP-alpha-D-galactofuranose <=> Glycolipid 3. UDP-alpha-D-galactofuranose + Rhamnosyl-N-acetyl-glucosaminyl-decaprenyl diphosphate <=> UDP + Glycolipid 3 (R12078, EC 2.4.1.287). Catalysed by rhamnopyranosyl-N-acetylglucosaminyl-diphospho-decaprenol beta-1,3/1,4-galactofuranosyltransferase: Strop_1638.
- Glycolipid 3 <=> Glycolipid 4. UDP-alpha-D-galactofuranose + Glycolipid 3 <=> UDP + Glycolipid 4 (R12079, EC 2.4.1.287). Catalysed by rhamnopyranosyl-N-acetylglucosaminyl-diphospho-decaprenol beta-1,3/1,4-galactofuranosyltransferase: Strop_1638.
- 1D-myo-Inositol 3-phosphate <=> myo-Inositol. 1D-myo-Inositol 3-phosphate + H2O <=> myo-Inositol + Orthophosphate (R01187, EC 3.1.3.25). Catalysed by myo-inositol-1(or 4)-monophosphatase: Strop_1476, Strop_4390.
- N4-Acetylaminobutanal <=> 4-Acetamidobutanoate. N4-Acetylaminobutanal + NAD+ + H2O <=> 4-Acetamidobutanoate + NADH + H+ (R05050, EC 1.2.1.3). Catalysed by aldehyde dehydrogenase (NAD+): Strop_0078, Strop_0827, Strop_2603, Strop_2840.
- D-Galactose <=> alpha-D-Galactose (R10619, EC 5.1.3.3). Catalysed by aldose 1-epimerase: Strop_0426.
- 2-Oxo-2,3-dihydrofuran-5-acetate <=> 3-Oxoadipate. 2-Oxo-2,3-dihydrofuran-5-acetate + H2O <=> 3-Oxoadipate (R02991, EC 3.1.1.24). Catalysed by 3-oxoadipate enol-lactonase: Strop_3803.
- 1-Acyl-sn-glycerol 3-phosphate <=> Phosphatidate. Phosphatidate + CoA <=> 1-Acyl-sn-glycerol 3-phosphate + Acyl-CoA (R02241, EC 2.3.1.51). Catalysed by 1-acyl-sn-glycerol-3-phosphate acyltransferase: Strop_1265, Strop_2340, Strop_3486.
- (S)-3-Chloro-beta-tyrosyl-[pcp] <=> (S)-3-Chloro-4,5-dihydroxy-beta-phenylalanyl-[pcp]. (S)-3-Chloro-beta-tyrosyl-[pcp] + FADH2 + Oxygen <=> (S)-3-Chloro-4,5-dihydroxy-beta-phenylalanyl-[pcp] + FAD + H2O (R10731, EC 1.14.14.15). Catalysed by two-component FAD-dependent monooxygenase: Strop_2713.
- dTDP-4-oxo-6-deoxy-D-glucose <=> dTDP-4-amino-4,6-dideoxy-D-glucose. dTDP-4-amino-4,6-dideoxy-D-glucose + 2-Oxoglutarate <=> dTDP-4-oxo-6-deoxy-D-glucose + L-Glutamate (R02773, EC 2.6.1.33). Catalysed by dTDP-4-amino-4,6-dideoxy-D-glucose transaminase: Strop_2221.
- 2,5-Dioxopentanoate <=> 2-Oxoglutarate. 2,5-Dioxopentanoate + NADP+ + H2O <=> 2-Oxoglutarate + NADPH + H+ (R00264, EC 1.2.1.3). Catalysed by aldehyde dehydrogenase (NAD+): Strop_0078, Strop_0827, Strop_2603, Strop_2840.
- Sedoheptulose 7-phosphate <=> D-glycero-alpha-D-manno-Heptose 7-phosphate (R09769, EC 5.3.1.28). Catalysed by D-sedoheptulose 7-phosphate isomerase: Strop_1763.
- delta-Carotene <=> alpha-Carotene (R06962, EC 5.5.1.19). Catalysed by lycopene beta-cyclase: Strop_2408.
- Prephenate <=> 3-(4-Hydroxyphenyl)pyruvate. Prephenate + NAD+ <=> 3-(4-Hydroxyphenyl)pyruvate + CO2 + NADH + H+ (R01728, EC 1.3.1.12). Catalysed by prephenate dehydrogenase: Strop_3757.
- Fe-coproporphyrin III <=> Heme. Fe-coproporphyrin III + 2 S-Adenosyl-L-methionine <=> Heme + 2 CO2 + 2 5'-Deoxyadenosine + 2 L-Methionine (R12002, EC 1.3.98.6). Catalysed by AdoMet-dependent heme synthase: Strop_2740.
- L-Arogenate <=> L-Phenylalanine. L-Arogenate <=> L-Phenylalanine + H2O + CO2 (R00691, EC 4.2.1.51). Catalysed by prephenate dehydratase: Strop_4522.
- L-Glutamate 5-semialdehyde <=> L-Glutamate. L-Glutamate 5-semialdehyde + NADP+ + H2O <=> L-Glutamate + NADPH + H+ (R13148, EC 1.2.1.88). Catalysed by 1-pyrroline-5-carboxylate dehydrogenase: Strop_0978.
- O-Acetyl-L-serine + Hydrogen sulfide <=> L-Cysteine. O-Acetyl-L-serine + Hydrogen sulfide <=> L-Cysteine + Acetate (R00897, EC 2.5.1.47). Catalysed by cysteine synthase: Strop_4089.
- Sphingosine 1-phosphate <=> Ethanolamine phosphate. Sphingosine 1-phosphate <=> Ethanolamine phosphate + Hexadecenal (R06516, EC 4.1.2.27). Catalysed by sphinganine-1-phosphate aldolase: Strop_0389.
- D-Glucose 1-phosphate <=> D-Glucose 6-phosphate (R08639, EC 5.4.2.2). Catalysed by phosphoglucomutase: Strop_1701.
